One subsystem of 2702.455 (emmamglass/bacterialvaginosis_interactions), a genome-scale metabolic model of Gardnerella vaginalis: 33 reactions and 6 genes.
The model file names no subsystems; reactions are grouped by the subsystem or pathway that their identifiers have in BiGG, VMH, KEGG or MetaCyc, so a group may be only a fragment of its pathway.
Gene identifiers with a prefix, such as dwd:DSCW_59060, appear to be sequence matches in KEGG and can belong to other species.

1. (3R)-3-Hydroxypalmitoyl-[acyl-carrier-protein]:NADP+ oxidoreductase, EC 1.1.1.100, 2.3.1.85, 2.3.1.86
   R-3-hydroxypalmitoyl-acyl-carrierprotein- + NADP + 2 H+ <-> 3-oxohexadecanoyl-acp + NADPH  (cytosol)
   Genes: dwd:DSCW_59060 or gva:HMPREF0424_1197

2. 3-oxoacyl-[acyl-carrier-protein] synthase, EC 2.3.1.179, 2.3.1.180, 2.3.1.41
   Myristoyl-ACP + Malonyl-acyl-carrierprotein- <-> CO2 + 3-oxohexadecanoyl-acp + ACP  (cytosol)
   Genes: gva:HMPREF0424_1197

3. Acetoacetyl-[Acyl-Carrier Protein] Synthase, EC 2.3.1.179, 2.3.1.180, 2.3.1.41
   Acetyl-ACP + Malonyl-acyl-carrierprotein- <-> CO2 + Acetoacetyl-ACP + ACP  (cytosol)
   Genes: gva:HMPREF0424_1197

4. (3R)-3-Hydroxybutanoyl-[acyl-carrier protein]:NADP+ oxidoreductase, EC 1.1.1.100, 2.3.1.85, 2.3.1.86
   (R)-3-Hydroxybutanoyl-[acyl-carrier protein] + NADP <-> Acetoacetyl-ACP + NADPH  (cytosol)
   Genes: dwd:DSCW_59060 or gva:HMPREF0424_1197

5. 3-Oxoacyl-[Acyl-Carrier-Protein] Synthase Homolog, EC 2.3.1.-, 2.3.1.179, 2.3.1.41
   hexadecanoyl-acp + H+ + Malonyl-acyl-carrierprotein- <-> 3-Oxostearoyl-[acp] + CO2 + ACP  (cytosol)
   Genes: gva:HMPREF0424_1197

6. Beta-Ketoacyl-Acp Synthetase, EC 2.3.1.179, 2.3.1.180, 2.3.1.41
   Dodecanoyl-ACP + Malonyl-acyl-carrierprotein- <-> CO2 + 3-oxotetradecanoyl-acp + ACP  (cytosol)
   Genes: gva:HMPREF0424_1197

7. 3-Oxo-Meristoyl-[Acyl-Carrier Protein] Reductase, EC 1.1.1.100, 2.3.1.85, 2.3.1.86
   HMA + NADP <-> 3-oxotetradecanoyl-acp + NADPH  (cytosol)
   Genes: dwd:DSCW_59060 or gva:HMPREF0424_1197

8. 3-oxo-dodecanoyl-[acyl-carrier protein] synthase, EC 2.3.1.179, 2.3.1.180, 2.3.1.41
   Decanoyl-ACP + Malonyl-acyl-carrierprotein- <-> CO2 + 3-oxododecanoyl-acp + ACP  (cytosol)
   Genes: gva:HMPREF0424_1197

9. 3-Oxo-Dodecanoyl-[Acyl-Carrier Protein] Reductase, EC 1.1.1.100, 2.3.1.85, 2.3.1.86
   D-3-Hydroxydodecanoyl-[acp] + NADP <-> 3-oxododecanoyl-acp + NADPH  (cytosol)
   Genes: dwd:DSCW_59060 or gva:HMPREF0424_1197

10. FabD, EC 2.3.1.39, 2.3.1.85, 2.3.1.86
   H+ + Malonyl-CoA + ACP <-> CoA + Malonyl-acyl-carrierprotein-  (cytosol)
   Genes: gva:HMPREF0424_1197

11. 3-oxo-decanoyl-[acyl-carrier protein] synthase, EC 2.3.1.179, 2.3.1.180, 2.3.1.41
   Octanoyl-ACP + Malonyl-acyl-carrierprotein- <-> CO2 + 3-oxodecanoyl-acp + ACP  (cytosol)
   Genes: gva:HMPREF0424_1197

12. (3R)-3-Hydroxydecanoyl-[acyl-carrier-protein]:NADP+ oxidoreductase, EC 1.1.1.100, 2.3.1.85, 2.3.1.86
   (R)-3-Hydroxydecanoyl-[acyl-carrier protein] + NADP <-> 3-oxodecanoyl-acp + NADPH + H+  (cytosol)
   Genes: dwd:DSCW_59060 or gva:HMPREF0424_1197

13. 3-oxoacyl-[acyl-carrier-protein] synthase III, beta-ketoacyl-ACP synthase III / 3-ketoacyl-acyl carrier protein synthase III (KAS III), EC 2.3.1.179, 2.3.1.180, 2.3.1.38
   Acetyl-CoA + ACP <-> CoA + Acetyl-ACP  (cytosol)
   Genes: gva:HMPREF0424_1197

14. 3-oxo-hexanoyl-[acyl-carrier protein] synthase, EC 2.3.1.179, 2.3.1.180, 2.3.1.41
   Butyryl-ACP + Malonyl-acyl-carrierprotein- <-> CO2 + 3-Oxohexanoyl-[acp] + ACP  (cytosol)
   Genes: gva:HMPREF0424_1197

15. 3-Hydroxyhexanoyl-[Acyl-Carrier Protein] Reductase, EC 1.1.1.100, 2.3.1.85, 2.3.1.86
   D-3-Hydroxyhexanoyl-[acp] + NADP <-> 3-Oxohexanoyl-[acp] + NADPH  (cytosol)
   Genes: dwd:DSCW_59060 or gva:HMPREF0424_1197

16. 3-oxo-octanoyl-[acyl-carrier protein] synthase, EC 2.3.1.179, 2.3.1.180, 2.3.1.41
   H+ + Hexanoyl-ACP + Malonyl-acyl-carrierprotein- <-> CO2 + 3-oxooctanoyl-acp + ACP  (cytosol)
   Genes: gva:HMPREF0424_1197

17. (3R)-3-Hydroxyoctanoyl-[acyl-carrier-protein]:NADP+ oxidoreductase, EC 1.1.1.100, 2.3.1.85, 2.3.1.86
   (R)-3-Hydroxyoctanoyl-[acyl-carrier protein] + NADP <-> 3-oxooctanoyl-acp + NADPH + H+  (cytosol)
   Genes: dwd:DSCW_59060 or gva:HMPREF0424_1197

18. Acyl-Coenzyme A Ligase, EC 6.2.1.3
   Palmitate + ATP + CoA -> Palmitoyl-CoA + PPi + AMP + H+  (cytosol)
   Genes: gva:HMPREF0424_0860 or gva:HMPREF0424_0949 or gva:HMPREF0424_0812

19. ACCOACr, EC 6.4.1.2
   ATP + Acetyl-CoA + H2CO3 -> Malonyl-CoA + ADP + Phosphate + H+  (cytosol)
   Genes: gva:HMPREF0424_1199

20. Trans Dodec-2-Enoyl-[Acp] Reductase, EC 1.3.1.9, 2.3.1.86
   Dodecanoyl-ACP + NAD <-> (2E)-Dodecenoyl-[acp] + NADH + 2 H+  (cytosol)
   Genes: gva:HMPREF0424_1197

21. Fatty-Acid Synthase, EC 2.3.1.85, 2.3.1.86, 4.2.1.58
   D-3-Hydroxydodecanoyl-[acp] <-> H2O + (2E)-Dodecenoyl-[acp]  (cytosol)
   Genes: gva:HMPREF0424_1197

22. 2enoyl-acp reductase (c10:0), EC 1.3.1.9, 2.3.1.86
   Decanoyl-ACP + NAD <-> (2E)-Decenoyl-[acp] + NADH + 2 H+  (cytosol)
   Genes: gva:HMPREF0424_1197

23. Fatty-Acid Synthase, EC 2.3.1.85, 2.3.1.86, 4.2.1.58
   (R)-3-Hydroxydecanoyl-[acyl-carrier protein] <-> H2O + H+ + (2E)-Decenoyl-[acp]  (cytosol)
   Genes: gva:HMPREF0424_1197

24. Fatty-Acid Synthase, EC 2.3.1.85, 2.3.1.86, 4.2.1.58
   (R)-3-Hydroxyoctanoyl-[acyl-carrier protein] <-> (2E)-Octenoyl-[acp] + H2O  (cytosol)
   Genes: gva:HMPREF0424_1197

25. Trans Oct-2-Enoyl-[Acp] Reductase, EC 1.3.1.9, 2.3.1.86
   Octanoyl-ACP + NAD <-> NADH + H+ + (2E)-Octenoyl-[acp]  (cytosol)
   Genes: gva:HMPREF0424_1197

26. Fatty-Acid Synthase, EC 2.3.1.85, 2.3.1.86, 4.2.1.59
   HMA <-> (2E)-Tetradecenoyl-[acp] + H2O  (cytosol)
   Genes: gva:HMPREF0424_1197

27. C-acyltransferase(decarboxylating, oxoacyl- and enoyl-reducing), EC 1.3.1.9, 2.3.1.86
   NAD + Myristoyl-ACP <-> NADH + 2 H+ + (2E)-Tetradecenoyl-[acp]  (cytosol)
   Genes: gva:HMPREF0424_1197

28. 2enoyl-acp reductase (c16:0), EC 1.3.1.9, 2.3.1.86
   NAD + hexadecanoyl-acp <-> (2E)-Hexadecenoyl-[acp] + NADH + H+  (cytosol)
   Genes: gva:HMPREF0424_1197

29. Fatty-Acid Synthase, EC 2.3.1.85, 2.3.1.86, 4.2.1.61
   2 H+ + R-3-hydroxypalmitoyl-acyl-carrierprotein- <-> H2O + (2E)-Hexadecenoyl-[acp]  (cytosol)
   Genes: gva:HMPREF0424_1197

30. Trans Hex-2-Enoyl-[Acp]-Reductase, EC 1.3.1.9, 2.3.1.86
   Hexanoyl-ACP + NAD <-> (2E)-Hexenoyl-[acp] + NADH + H+  (cytosol)
   Genes: gva:HMPREF0424_1197

31. Fatty-Acid Synthase, EC 2.3.1.85, 2.3.1.86, 4.2.1.58
   D-3-Hydroxyhexanoyl-[acp] <-> H2O + (2E)-Hexenoyl-[acp]  (cytosol)
   Genes: gva:HMPREF0424_1197

32. 2enoyl-acp reductase (c4:0), EC 1.3.1.9, 2.3.1.86
   Butyryl-ACP + NAD <-> But-2-enoyl-[acyl-carrier protein] + NADH + 2 H+  (cytosol)
   Genes: gva:HMPREF0424_1197

33. Crotonoyl-[Acyl-Carrier-Protein] Hydratase, EC 4.2.1.58
   (R)-3-Hydroxybutanoyl-[acyl-carrier protein] <-> H2O + But-2-enoyl-[acyl-carrier protein]  (cytosol)
   Genes: gva:HMPREF0424_1197

Genes: dwd:DSCW_59060, gva:HMPREF0424_1197, gva:HMPREF0424_0860, gva:HMPREF0424_0949, gva:HMPREF0424_0812, gva:HMPREF0424_1199

Subsystem: Fatty acid biosynthesis